indole-3-acetate biosynthesis IV (bacteria) in Turicimonas muris
Subsystem of YL45 (AGStecher/OMM12-Resource), a genome-scale metabolic model of Turicimonas muris. It holds 7 reactions and 1 gene.

1. Acetamide amidohydrolase (rxn00231_c0), EC 3.5.1.4
   H2O + Acetamide => NH3 + Acetate  (cytosol)
   Genes: QQQ97827_1
   KEGG R00321; MetaNetX MNXR95815

2. 2-phenylacetamide amidohydrolase (rxn01843_c0), EC 3.5.1.4
   H2O + H+ + 2-Phenylacetamide => NH3 + PACT  (cytosol)
   Genes: QQQ97827_1
   KEGG R02540; MetaNetX MNXR95813

3. Indole-3-acetamide amidohydrolase (rxn02222_c0), EC 3.5.1.4
   H2O + Indole-3-acetamide => NH3 + Indoleacetate  (cytosol)
   Genes: QQQ97827_1
   KEGG R03096; MetaNetX MNXR95814

4. 4-Guanidinobutanamide amidohydrolase (rxn02275_c0), EC 3.5.1.4
   H2O + 4-Guanidinobutanamide => NH3 + 4-Guanidinobutanoate  (cytosol)
   Genes: QQQ97827_1
   KEGG R03180; MetaNetX MNXR95812

5. AMID5 (rxn03839_c0), EC 3.5.1.4
   H2O + Acrylamide => NH3 + Acrylate  (cytosol)
   Genes: QQQ97827_1
   KEGG R05551; MetaNetX MNXR95816

6. Acylamide aminohydrolase (rxn03869_c0), EC 3.5.1.4
   H2O + Benzamide => NH3 + Benzoate  (cytosol)
   Genes: QQQ97827_1
   KEGG R05590; MetaNetX MNXR109702

7. Monocarboxylic acid amide amidohydrolase (rxn06522_c0), EC 3.5.1.4
   H2O + Monocarboxylic acid amide => NH3 + Carboxylic acid  (cytosol)
   Genes: QQQ97827_1
   KEGG R03909; MetaNetX MNXR108518